Pyruvate metabolism in Eubacterium rectale ERR1022318
Subsystem of AGORA2 Eubacterium rectale ERR1022318, a genome-scale metabolic model of Eubacterium rectale ERR1022318, version 2.01. It holds 13 reactions and 16 genes.

1. alcohol dehydrogenase (glycerol), EC 1.1.1.1
   D-Glyceraldehyde + H+ + NADH <=> Glycerol + NAD+  (cytosol)
   Genes: ERR1022318.contigs.RAST.CDS.2852 or ERR1022318.contigs.RAST.CDS.2464 or ERR1022318.contigs.RAST.CDS.1257
   MetaNetX MNXR68334

2. alcohol dehydrogenase (butanol), EC 1.1.1.-
   butanol + NAD+ <=> Butanal + H+ + NADH  (cytosol)
   Genes: ERR1022318.contigs.RAST.CDS.880 and unknown gene
   MetaNetX MNXR15352

3. L-Lactate dehydrogenase, irreversible
   2 Ferricytochrome c + L-lactate => 2 Ferrocytochrome C + 2 H+ + Pyruvate  (cytosol)
   Genes: ERR1022318.contigs.RAST.CDS.2663 or ERR1022318.contigs.RAST.CDS.224

4. pyruvate formate lyase, EC 2.3.1.54
   CoA + Pyruvate => Acetyl-CoA + Formate  (cytosol)
   Genes: ERR1022318.contigs.RAST.CDS.2048 or ERR1022318.contigs.RAST.CDS.2049
   MetaNetX MNXR4175

5. Acetyl-CoA:carbon-dioxide ligase (ADP-forming), EC 6.4.1.2
   Acetyl-CoA + Carboxybiotin-carboxyl-carrier protein => Holocarboxylase (biotin covalent bound to Lys residue of apoC) + Malonyl-CoA  (cytosol)
   Genes: (ERR1022318.contigs.RAST.CDS.761 or ERR1022318.contigs.RAST.CDS.1170) and (ERR1022318.contigs.RAST.CDS.761 or ERR1022318.contigs.RAST.CDS.1170)
   MetaNetX MNXR48676

6. Pyruvate-flavodoxin oxidoreductase (EC 1.2.7.-), EC 1.2.7.1
   Acetyl-CoA + CO2 + Reduced ferredoxin <=> CoA + Oxidized ferredoxin + H+ + Pyruvate  (cytosol)
   Genes: ERR1022318.contigs.RAST.CDS.2319
   MetaNetX MNXR84837

7. phosphotransacetylase, EC 2.3.1.8
   Acetyl-CoA + phosphate <=> Acetyl phosphate + CoA  (cytosol)
   Genes: ERR1022318.contigs.RAST.CDS.2438
   MetaNetX MNXR4502

8. acetate kinase, EC 2.7.2.1
   Acetate + ATP <=> Acetyl phosphate + ADP  (cytosol)
   Genes: ERR1022318.contigs.RAST.CDS.2297
   MetaNetX MNXR390

9. acylphosphatase (2), EC 3.6.1.7
   Acetyl phosphate + H2O => Acetate + H+ + phosphate  (cytosol)
   Genes: ERR1022318.contigs.RAST.CDS.1305
   MetaNetX MNXR461

10. L-Lactate dehydrogenase (ubiquinone), EC 1.1.2.3
   L-lactate + Ubiquinone-8 => Pyruvate + Ubiquinol-8  (cytosol)
   Genes: ERR1022318.contigs.RAST.CDS.224 or ERR1022318.contigs.RAST.CDS.2663
   MetaNetX MNXR55668

11. L-Lactate dehydrogenase (menaquinone), EC 1.1.2.3
   L-lactate + Menaquinone 8 => Menaquinol 8 + Pyruvate  (cytosol)
   Genes: ERR1022318.contigs.RAST.CDS.2663 or ERR1022318.contigs.RAST.CDS.224
   MetaNetX MNXR69304

12. Malic Enzyme (NADP), EC 1.1.1.40
   L-malate + NADP+ => CO2 + NADPH + Pyruvate  (cytosol)
   Genes: ERR1022318.contigs.RAST.CDS.2308
   Rhea 18256; KEGG R00216; MetaNetX MNXR101443

13. Methylglyoxal Synthase, EC 4.2.3.3
   Dihydroxyacetone phosphate => methylglyoxal + phosphate  (cytosol)
   Genes: ERR1022318.contigs.RAST.CDS.3175
   Rhea 17940; KEGG R01016; MetaNetX MNXR101551

Genes: ERR1022318.contigs.RAST.CDS.761, ERR1022318.contigs.RAST.CDS.1170, ERR1022318.contigs.RAST.CDS.2297, ERR1022318.contigs.RAST.CDS.1305, ERR1022318.contigs.RAST.CDS.2852, ERR1022318.contigs.RAST.CDS.2464, ERR1022318.contigs.RAST.CDS.1257, ERR1022318.contigs.RAST.CDS.880, ERR1022318.contigs.RAST.CDS.2663, ERR1022318.contigs.RAST.CDS.224, ERR1022318.contigs.RAST.CDS.2308, ERR1022318.contigs.RAST.CDS.3175, ERR1022318.contigs.RAST.CDS.2048, ERR1022318.contigs.RAST.CDS.2049, ERR1022318.contigs.RAST.CDS.2319, ERR1022318.contigs.RAST.CDS.2438